One subsystem of AGORA2 Staphylococcus aureus M1275, a genome-scale metabolic model of Staphylococcus aureus M1275, version 2.01: 5 reactions and 7 genes.

reaction | equation | compartment | EC | gene rule | PMID
Acetoacetyl Coenzyme A:Acetate Coa-Transferase | Acetoacetate + ATP + Coenzyme A → Acetoacetyl-CoA + AMP + Diphosphate | cytosol | 6.2.1.16 | unknown gene and (WWI_RS04720 or WWI_RS04990 or WWI_RS06935) | -
2-Oxobutanoate formate lyase | 2-Oxobutanoate + Coenzyme A → Formate + Propanoyl-CoA | cytosol | 2.3.1.54 | WWI_RS04950 | -
Phosphate acetyltransferase | hydrogenphosphate + Propanoyl-CoA → Coenzyme A + Propanoyl phosphate | cytosol | 2.3.1.8 | WWI_RS07000 | -
Propionate kinase | ADP + Propanoyl phosphate ⇌ ATP + Propionate | cytosol | 2.7.2.1 | WWI_RS12370 | -
Acetate Coenzyme A Ligase (ADP-Forming) | ATP + Coenzyme A + Propionate → ADP + hydrogenphosphate + Propanoyl-CoA | cytosol | 6.2.1.13 | unknown gene and WWI_RS12480 | -

Genes: WWI_RS04720, WWI_RS04990, WWI_RS06935, WWI_RS12480, WWI_RS04950, WWI_RS12370, WWI_RS07000

Subsystem: Propanoate metabolism